KBase model GCF_000309885.1: Glycerophospholipid metabolism
Organism: Thermus oshimai JL-2
38 reactions and 9 genes.
The model file names no subsystems; reactions are grouped by the subsystem or pathway that their identifiers have in BiGG, VMH, KEGG or MetaCyc, so a group may be only a fragment of its pathway.

1. diacylglycerol kinase (n-C14:1), EC 2.7.1.107
   ATP + 1,2-Diacyl-sn-glycerol ditetradec-7-enoyl ⇌ ADP + 1,2-ditetradec-7-enoyl-sn-glycerol 3-phosphate  (cytosol)
   Genes: THEOS_RS05755

2. CDP-diacylglycerol synthetase (n-C14:1), EC 2.7.7.41
   CTP + 1,2-ditetradec-7-enoyl-sn-glycerol 3-phosphate ⇌ PPi + H+ + CDP-1,2-ditetradec-7-enoylglycerol  (cytosol)
   Genes: THEOS_RS06620

3. Glycerophosphodiester phosphodiesterase (Glycerophosphoglycerol), EC 3.1.4.46
   H2O + Glycerophosphoglycerol → H+ + Glycerol-3-phosphate + Glycerol  (cytosol)
   Genes: THEOS_RS11850 and THEOS_RS10900

4. sn-Glycerol-3-phosphate:NADP+ 2-oxidoreductase, EC 1.1.1.94
   NADP + Glycerol-3-phosphate ⇌ NADPH + H+ + Glycerone-phosphate  (cytosol)
   Genes: THEOS_RS00050
   KEGG R00844

5. sn-Glycerol-3-phosphate:NAD+ 2-oxidoreductase, EC 1.1.1.8, 1.1.1.94
   NAD + Glycerol-3-phosphate ⇌ NADH + H+ + Glycerone-phosphate  (cytosol)
   Genes: THEOS_RS00050
   KEGG R00842

6. sn-Glycerol-3-phosphate:(acceptor) 2-oxidoreductase, EC 1.1.5.3, 1.1.99.5
   FAD + H+ + Glycerol-3-phosphate ⇌ Glycerone-phosphate + FADH2  (cytosol)
   Genes: THEOS_RS04165
   KEGG R00848

7. glycerol-3-phosphate acyltransferase (C18:0), EC 2.3.1.15
   H+ + Glycerol-3-phosphate + Octadecanoyl-ACP → ACP + 1-octadecanoyl-sn-glycerol 3-phosphate  (cytosol)
   Genes: plsY [THEOS_RS06100] and plsX [THEOS_RS10060]

8. 1-octadecanoyl-sn-glycerol 3-phosphate O-acyltransferase (n-C18:0), EC 2.3.1.51
   2 H+ + Octadecanoyl-ACP + 1-octadecanoyl-sn-glycerol 3-phosphate → ACP + 1,2-dioctadecanoyl-sn-glycerol 3-phosphate  (cytosol)
   Genes: THEOS_RS02450

9. CDP-diacylglycerol synthetase (n-C18:0), EC 2.7.7.41
   CTP + 1,2-dioctadecanoyl-sn-glycerol 3-phosphate ⇌ PPi + H+ + CDP-1,2-dioctadecanoylglycerol  (cytosol)
   Genes: THEOS_RS06620

10. Phosphatidylserine syntase (n-C18:0), EC 2.7.8.8
   L-Serine + CDP-1,2-dioctadecanoylglycerol → CMP + 2 H+ + phosphatidylserine dioctadecanoyl  (cytosol)

11. Phosphatidylserine decarboxylase (n-C18:0), EC 4.1.1.65
   2 H+ + phosphatidylserine dioctadecanoyl → CO2 + phosphatidylethanolamine dioctadecanoyl  (cytosol)

12. Phosphatidylglycerol synthase (n-C18:0), EC 2.7.8.5
   Glycerol-3-phosphate + CDP-1,2-dioctadecanoylglycerol → CMP + Phosphatidylglycerophosphate dioctadecanoyl  (cytosol)

13. phosphatidylglycerol phosphate phosphatase (n-C18:0), EC 3.1.3.27
   H2O + Phosphatidylglycerophosphate dioctadecanoyl → Phosphate + H+ + Phosphatidylglycerol dioctadecanoyl  (cytosol)

14. diacylglycerol kinase (n-C18:0), EC 2.7.1.107
   ATP + 1,2-Diacyl-sn-glycerol dioctadecanoyl ⇌ ADP + 1,2-dioctadecanoyl-sn-glycerol 3-phosphate  (cytosol)
   Genes: THEOS_RS05755

15. glycerol-3-phosphate acyltransferase (C12:0), EC 2.3.1.15
   Glycerol-3-phosphate + Dodecanoyl-ACP → ACP + 1-dodecanoyl-sn-glycerol 3-phosphate  (cytosol)
   Genes: plsY [THEOS_RS06100] and plsX [THEOS_RS10060]

16. 1-tetradecanoyl-sn-glycerol 3-phosphate O-acyltransferase (n-C12:0), EC 2.3.1.51
   H+ + Dodecanoyl-ACP + 1-dodecanoyl-sn-glycerol 3-phosphate → ACP + 1,2-didodecanoyl-sn-glycerol 3-phosphate  (cytosol)
   Genes: THEOS_RS02450

17. CDP-diacylglycerol synthetase (n-C12:0), EC 2.7.7.41
   CTP + 1,2-didodecanoyl-sn-glycerol 3-phosphate ⇌ PPi + H+ + CDP-1,2-didodecanoylglycerol  (cytosol)
   Genes: THEOS_RS06620

18. diacylglycerol kinase (n-C12:0), EC 2.7.1.107
   ATP + 1,2-Diacyl-sn-glycerol didodecanoyl ⇌ ADP + 1,2-didodecanoyl-sn-glycerol 3-phosphate  (cytosol)
   Genes: THEOS_RS05755

19. glycerol-3-phosphate acyltransferase (C14:0), EC 2.3.1.15
   Glycerol-3-phosphate + Myristoyl-ACP → ACP + 1-tetradecanoyl-sn-glycerol 3-phosphate  (cytosol)
   Genes: plsY [THEOS_RS06100] and plsX [THEOS_RS10060]

20. 1-tetradecanoyl-sn-glycerol 3-phosphate O-acyltransferase (n-C14:0), EC 2.3.1.51
   H+ + Myristoyl-ACP + 1-tetradecanoyl-sn-glycerol 3-phosphate → ACP + 1,2-ditetradecanoyl-sn-glycerol 3-phosphate  (cytosol)
   Genes: THEOS_RS02450

21. CDP-diacylglycerol synthetase (n-C14:0), EC 2.7.7.41
   CTP + 1,2-ditetradecanoyl-sn-glycerol 3-phosphate ⇌ PPi + H+ + CDP-1,2-ditetradecanoylglycerol  (cytosol)
   Genes: THEOS_RS06620

22. diacylglycerol kinase (n-C14:0), EC 2.7.1.107
   ATP + 1,2-Diacyl-sn-glycerol ditetradecanoyl ⇌ ADP + 1,2-ditetradecanoyl-sn-glycerol 3-phosphate  (cytosol)
   Genes: THEOS_RS05755

23. glycerol-3-phosphate acyltransferase (C18:1), EC 2.3.1.15
   2 H+ + Glycerol-3-phosphate + Octadecenoyl-ACP → ACP + 1-octadec-11-enoyl-sn-glycerol 3-phosphate  (cytosol)
   Genes: plsY [THEOS_RS06100] and plsX [THEOS_RS10060]

24. 1-octadec-7-enoyl-sn-glycerol 3-phosphate O-acyltransferase (n-C18:1), EC 2.3.1.51
   H+ + Octadecenoyl-ACP + 1-octadec-11-enoyl-sn-glycerol 3-phosphate → ACP + 1,2-dioctadec-11-enoyl-sn-glycerol 3-phosphate  (cytosol)
   Genes: THEOS_RS02450

25. diacylglycerol kinase (n-C18:1), EC 2.7.1.107
   ATP + 1,2-Diacyl-sn-glycerol dioctadec-11-enoyl ⇌ ADP + 1,2-dioctadec-11-enoyl-sn-glycerol 3-phosphate  (cytosol)
   Genes: THEOS_RS05755

26. CDP-diacylglycerol synthetase (n-C18:1), EC 2.7.7.41
   CTP + 1,2-dioctadec-11-enoyl-sn-glycerol 3-phosphate ⇌ PPi + H+ + CDP-1,2-dioctadec-11-enoylglycerol  (cytosol)
   Genes: THEOS_RS06620

27. glycerol-3-phosphate acyltransferase (C14:1), EC 2.3.1.15
   2 H+ + Glycerol-3-phosphate + Tetradecenoyl-ACP → ACP + 1-tetradec-7-enoyl-sn-glycerol 3-phosphate  (cytosol)
   Genes: plsY [THEOS_RS06100] and plsX [THEOS_RS10060]

28. 1-tetradec-7-enoyl-sn-glycerol 3-phosphate O-acyltransferase (n-C14:1), EC 2.3.1.51
   H+ + Tetradecenoyl-ACP + 1-tetradec-7-enoyl-sn-glycerol 3-phosphate → ACP + 1,2-ditetradec-7-enoyl-sn-glycerol 3-phosphate  (cytosol)
   Genes: THEOS_RS02450

29. glycerol-3-phosphate acyltransferase (C16:1), EC 2.3.1.15
   2 H+ + Glycerol-3-phosphate + Hexadecenoyl-ACP → ACP + 1-hexadec-9-enoyl-sn-glycerol 3-phosphate  (cytosol)
   Genes: plsY [THEOS_RS06100] and plsX [THEOS_RS10060]

30. 1-hexadec-7-enoyl-sn-glycerol 3-phosphate O-acyltransferase (n-C16:1), EC 2.3.1.51
   H+ + Hexadecenoyl-ACP + 1-hexadec-9-enoyl-sn-glycerol 3-phosphate → ACP + 1,2-dihexadec-9-enoyl-sn-glycerol 3-phosphate  (cytosol)
   Genes: THEOS_RS02450

31. CDP-diacylglycerol synthetase (n-C16:1), EC 2.7.7.41
   CTP + 1,2-dihexadec-9-enoyl-sn-glycerol 3-phosphate ⇌ PPi + H+ + CDP-1,2-dihexadec-9-enoylglycerol  (cytosol)
   Genes: THEOS_RS06620

32. diacylglycerol kinase (n-C16:1), EC 2.7.1.107
   ATP + 1,2-Diacyl-sn-glycerol dihexadec-9-enoyl ⇌ ADP + 1,2-dihexadec-9-enoyl-sn-glycerol 3-phosphate  (cytosol)
   Genes: THEOS_RS05755

33. glycerol-3-phosphate acyltransferase (C16:0), EC 2.3.1.15
   2 H+ + Glycerol-3-phosphate + Palmitoyl-ACP → ACP + 1-hexadecanoyl-sn-glycerol 3-phosphate  (cytosol)
   Genes: plsY [THEOS_RS06100] and plsX [THEOS_RS10060]

34. 1-hexadecanoyl-sn-glycerol 3-phosphate O-acyltransferase (n-C16:0), EC 2.3.1.51
   H+ + Palmitoyl-ACP + 1-hexadecanoyl-sn-glycerol 3-phosphate → ACP + 1,2-dihexadecanoyl-sn-glycerol 3-phosphate  (cytosol)
   Genes: THEOS_RS02450

35. diacylglycerol kinase (n-C16:0), EC 2.7.1.107
   ATP + 1,2-Diacyl-sn-glycerol dihexadecanoyl ⇌ ADP + 1,2-dihexadecanoyl-sn-glycerol 3-phosphate  (cytosol)
   Genes: THEOS_RS05755

36. CDP-diacylglycerol synthetase (n-C16:0), EC 2.7.7.41
   CTP + 1,2-dihexadecanoyl-sn-glycerol 3-phosphate ⇌ PPi + H+ + CDP-1,2-dihexadecanoylglycerol  (cytosol)
   Genes: THEOS_RS06620

37. sn-Glycero-3-phosphocholine glycerophosphohydrolase, EC 3.1.4.2, 3.1.4.46
   H2O + Glycerophosphocholine → H+ + Glycerol-3-phosphate + Choline  (cytosol)
   Genes: THEOS_RS11850 and THEOS_RS10900
   KEGG R01030

38. sn-Glycero-3-phosphoethanolamine glycerophosphohydrolase, EC 3.1.4.2, 3.1.4.46
   H2O + Glycerophosphoethanolamine → H+ + Glycerol-3-phosphate + Aminoethanol  (cytosol)
   Genes: THEOS_RS11850 and THEOS_RS10900
   KEGG R01470